TETRAHYDROBIOPTERIN METABOLISM in Homo sapiens
Subsystem of Block_7_Print_Model (tkn-tub/bioelectrodynamics), a genome-scale metabolic model of Homo sapiens. It holds 4 reactions and 1 gene.
The model file names no subsystems; reactions are grouped by the subsystem or pathway that their identifiers have in BiGG, VMH, KEGG or MetaCyc, so a group may be only a fragment of its pathway.

1. NADPH:6, 7-Dihydropteridine Oxidoreductase Ec:1.5.1.34 (r0398)
   6,7-Dihydrobiopterin + H+ + NADPH => NADP+ + 5,6,7,8-Tetrahydrobiopterin  (cytoplasm)
   Genes: QDPR

2. 4A-Hydroxytetrahydrobiopterin Dehydratase (RE0830C), EC 4.2.1.96
   4A-Hydroxytetrahydrobiopterin => Quinonoid Dihydrobiopterin + H2O  (cytoplasm)

3. 4A-Hydroxytetrahydrobiopterin Dehydratase (RE1709C), EC 4.2.1.96
   4A-Hydroxytetrahydrobiopterin => O2-4A-Cyclic-Tetrahydrobiopterin + H2O  (cytoplasm)

4. RE2660 (RE2660C), EC 3.2.1.31
   O2-4A-Cyclic-Tetrahydrobiopterin => Quinonoid Dihydrobiopterin  (cytoplasm)